One subsystem of AGORA 1.03 Lactobacillus ultunensis DSM 16047, a genome-scale metabolic model of Lactobacillus ultunensis DSM 16047: 3 reactions and 1 gene.

- ATP + Cobinamide + proton <=> Adenosyl cobinamide + triphosphate(5-) in the cytosol. Cobinamide adenyltransferase (EC 2.5.1.17), encoded by 525365.3.peg.1040.
- ATP + Cob(I)alamin + proton <=> Adenosylcobalamin + triphosphate(5-) in the cytosol. cob(I)alamin adenosyltransferase (EC 2.5.1.17), encoded by 525365.3.peg.1040.
- ATP + Cob(I)yrinate a,c diamide + proton => Adenosyl cobyrinate diamide + triphosphate(5-) in the cytosol. cob(I)yrinic acid a,c-diamide adenosyltransferase (EC 2.5.1.17), encoded by 525365.3.peg.1040.

Subsystem: Vitamin B12 metabolism